One subsystem of Gut microbiome atlas model msp_0845, a genome-scale metabolic model of [Clostridium] sp. CAG:440 (metagenomic species pangenome msp_0845): 13 reactions.
The model file names no subsystems; reactions are grouped by the subsystem or pathway that their identifiers have in BiGG, VMH, KEGG or MetaCyc, so a group may be only a fragment of its pathway.

1. (R)-Mevalonate:NAD+ oxidoreductase (CoA-acetylating), EC 1.1.1.88
   2 NAD + CoA + Mevalonic acid <=> 2 NADH + 2 H+ + HMG-CoA  (cytosol)

2. ATP:(R)-5-phosphomevalonate phosphotransferase, EC 2.7.4.2
   ATP + 5-phosphomevalonate <=> ADP + 5-diphosphomevalonate  (cytosol)

3. ATP:(R)-5-diphosphomevalonate carboxy-lyase (dehydrating), EC 4.1.1.33
   ATP + 5-diphosphomevalonate => ADP + Phosphate + CO2 + Isopentenyldiphosphate  (cytosol)

4. Isopentenyl-diphosphate delta3-delta2-isomerase, EC 5.3.3.2
   Isopentenyldiphosphate <=> DMAPP  (cytosol)

5. Dimethylallyl-diphosphate:isopentenyl-diphosphate, EC 2.5.1.1, 2.5.1.10, 2.5.1.29
   Isopentenyldiphosphate + DMAPP => PPi + Geranyldiphosphate  (cytosol)

6. Geranyl-diphosphate:isopentenyl-diphosphate geranyltrans-transferase, EC 2.5.1.1, 2.5.1.10, 2.5.1.29
   Isopentenyldiphosphate + Geranyldiphosphate => PPi + Farnesyldiphosphate  (cytosol)

7. trans,trans-Farnesyl-diphosphate:isopentenyl-diphosphate, EC 2.5.1.29
   Isopentenyldiphosphate + Farnesyldiphosphate => PPi + Geranylgeranyl diphosphate  (cytosol)

8. Hexaprenyl-pyrophosphate-synthase, EC 2.5.1.83
   3 Isopentenyldiphosphate + Farnesyldiphosphate => 3 PPi + all-trans-Hexaprenyl diphosphate  (cytosol)

9. di-trans,poly-cis-Decaprenyl-diphosphate:isopentenyl-diphosphate, EC 2.5.1.31
   7 Isopentenyldiphosphate + trans,trans,cis-Geranylgeranyl diphosphate => 7 PPi + Bactoprenyl diphosphate  (cytosol)

10. CTP: 2-C-Methyl-D-erythritol 4-phosphate cytidylyltransferase, EC 2.7.7.60
   CTP + 2-C-methyl-D-erythritol4-phosphate <=> PPi + 4--cytidine5-diphospho-2-C-methyl-D-erythritol  (cytosol)

11. 1-Deoxy-D-xylulose-5-phosphate isomeroreductase, EC 1.1.1.267
   NADP + 2-C-methyl-D-erythritol4-phosphate <=> NADPH + H+ + 1-deoxy-D-xylulose5-phosphate  (cytosol)

12. isopentenyl-diphosphate:NAD(P)+ oxidoreductase, EC 1.17.1.2
   NADPH + H+ + 1-Hydroxy-2-methyl-2-butenyl 4-diphosphate => H2O + NADP + Isopentenyldiphosphate  (cytosol)

13. 1-hydroxy-2-methyl-2-(E)-butenyl 4-diphosphate reductase (dmpp), EC 1.17.1.2
   NADH + H+ + 1-Hydroxy-2-methyl-2-butenyl 4-diphosphate => H2O + NAD + DMAPP  (cytosol)

Subsystem: Terpenoid backbone biosynthesis